G_Pantothenate and CoA biosynthesis in an organism or community that the file does not name
Subsystem of H. lacustris v0.0.1 (asaldivar93/haematococcus_lacustris), a genome-scale metabolic model of an organism or community that the file does not name. It holds 18 reactions and 13 genes.

reaction | equation | compartment | EC | gene rule | PMID
2DHPFALDL: 2-dehydropantoate formaldehyde-lyase (3-methyl-2-oxobutanoate-forming) | 2-Dehydropantoate <-> 3-Methyl-2-oxobutanoate + Formaldehyde | cytoplasm | 2.1.2.11, 4.1.2.12 | KAJ9533348.1 | -
APCPT: ATP:pantothenoyl-L-cysteine 4'-phosphotransferase | N-((R)-pantothenoyl)-L-cysteine + ATP -> N-((R)-4-Phosphopantothenoyl)-L-cysteine + ADP + H+ | cytoplasm | 2.7.1.33 | KAJ9508172.1 | -
CYSCL: L-cysteine carboxy-lyase | N-((R)-4-Phosphopantothenoyl)-L-cysteine + H+ -> CO2 + Pantetheine 4'-phosphate | cytoplasm | - | KAJ9514984.1 | -
APPAT: ATP:pantetheine-4'-phosphate adenylyltransferase | ATP + 2 H+ + Pantetheine 4'-phosphate <-> Dephospho-CoA + Diphosphate | cytoplasm | 2.7.7.3 | KAJ9511918.1 | -
ADCPT: ATP:dephospho-CoA 3'-phosphotransferase | ATP + Dephospho-CoA -> ADP + Coenzyme A + H+ | cytoplasm | - | KAJ9522172.1 | -
APNPT: ATP:pantetheine 4'-phosphotransferase | ATP + Pantetheine -> ADP + H+ + Pantetheine 4'-phosphate | cytoplasm | 2.7.1.33, 2.7.1.34 | KAJ9508172.1 | -
APPT: ATP:pantothenate 4'-phosphotransferase | ATP + (R)-Pantothenate -> D-4'-Phosphopantothenate + ADP + H+ | cytoplasm | - | KAJ9508172.1 | -
PPNCL3: 4'-Phosphopantothenate:L-cysteine ligase | D-4'-Phosphopantothenate + ATP + L-Cysteine -> N-((R)-4-Phosphopantothenoyl)-L-cysteine + AMP + H+ + Diphosphate | cytoplasm | 6.3.2, 6.3.2.5 | KAJ9523613.1 | -
PPNCL_m: 4'-Phosphopantothenate:L-cysteine ligase (CTP) | D-4'-Phosphopantothenate + CTP + L-Cysteine -> N-((R)-4-Phosphopantothenoyl)-L-cysteine + CMP + H+ + Diphosphate | cytoplasm | 6.3.2.5 | KAJ9523613.1 | -
PBALm: Pantoate:beta-alanine ligase (AMP-forming) | beta-Alanine + ATP + (R)-Pantoate -> AMP + 3 H+ + (R)-Pantothenate + Diphosphate | mitochondrion | 6.3.2.1 | KAJ9518730.1 | -
PNORm: Pantoate:NADP+ 2-oxidoreductase, mitochondria | Nicotinamide adenine dinucleotide phosphate + (R)-Pantoate <-> 2-Dehydropantoate + H+ + Nicotinamide adenine dinucleotide phosphate - reduced | mitochondrion | - | KAJ9509184.1 | -
PPATDh: pyruvate:pyruvate acetaldehydetransferase (decarboxylating), chloroplast | H+ + 2 Pyruvate -> (S)-2-Acetolactate + CO2 | chloroplast | 2.2.1.6 | KAJ9533369.1 | -
DMORh: 2,3-Dihydroxy-3-methylbutanoate:NADP+ oxidoreductase (isomerizing), chloroplast | (S)-2-Acetolactate + H+ + Nicotinamide adenine dinucleotide phosphate - reduced -> (R)-2,3-Dihydroxy-3-methylbutanoate + Nicotinamide adenine dinucleotide phosphate | chloroplast | 1.1.1.383, 1.1.1.86 | KAJ9534232.1 | -
PPATDm: pyruvate:pyruvate acetaldehydetransferase (decarboxylating), mitochondria | H+ + 2 Pyruvate -> (S)-2-Acetolactate + CO2 | mitochondrion | - | KAJ9520184.1 | -
DMORm: 2,3-Dihydroxy-3-methylbutanoate:NADP+ oxidoreductase (isomerizing), mitochondria | (S)-2-Acetolactate + H+ + Nicotinamide adenine dinucleotide phosphate - reduced -> (R)-2,3-Dihydroxy-3-methylbutanoate + Nicotinamide adenine dinucleotide phosphate | mitochondrion | - | KAJ9534232.1 | -
DMHL: 2,3-Dihydroxy-3-methylbutanoate hydro-lyase | (R)-2,3-Dihydroxy-3-methylbutanoate -> 3-Methyl-2-oxobutanoate + H2O | mitochondrion | - | KAJ9526010.1 | -
BCTA_val_m: branched-chain-amino-acid transaminase, valine forming, mitochondria | 3-Methyl-2-oxobutanoate + L-Glutamate <-> 2-Oxoglutarate + L-Valine | mitochondrion | - | KAJ9525192.1 | -
MTMOHT: 5,10-Methylenetetrahydrofolate:3-methyl-2-oxobutanoate hydroxymethyltransferase | 3-Methyl-2-oxobutanoate + H2O + 5,10-Methylenetetrahydrofolate -> 2-Dehydropantoate + 5,6,7,8-Tetrahydrofolate | mitochondrion | 2.1.2.11 | KAJ9533348.1 | -